Pathway: Benzoate degradation - Lysinibacillus sp. YS11
KEGG pathway lys00362
Organism: Lysinibacillus sp. YS11 (Prokaryotes > Bacteria > Bacilli > Lysinibacillus)
Derived from the reference map by orthology, which does not show that the pathway is active here.
Class: Metabolism > Xenobiotics biodegradation and metabolism

## Reactions
Catechol => 2-Hydroxymuconate semialdehyde. Catechol + Oxygen <=> 2-Hydroxymuconate semialdehyde (R00816, EC 1.13.11.2). Catalysed by catechol 2,3-dioxygenase: LBYS11_19315.
2-Hydroxymuconate <=> gamma-Oxalocrotonate (R03966, EC 5.3.2.6). Catalysed by 4-oxalocrotonate tautomerase: LBYS11_02600.
3-Oxoadipyl-CoA => Succinyl-CoA + Acetyl-CoA. Succinyl-CoA + Acetyl-CoA <=> CoA + 3-Oxoadipyl-CoA (R00829, EC 2.3.1.16). Catalysed by acetyl-CoA acyltransferase: LBYS11_06875, LBYS11_18385.
2-Carboxy-2,5-dihydro-5-oxofuran-2-acetate <=> 2-Oxo-2,3-dihydrofuran-5-acetate. 2-Carboxy-2,5-dihydro-5-oxofuran-2-acetate <=> 2-Oxo-2,3-dihydrofuran-5-acetate + CO2 (R03470, EC 4.1.1.44). Catalysed by 4-carboxymuconolactone decarboxylase: LBYS11_13690.
3-Hydroxypimeloyl-CoA => 3-Oxopimeloyl-CoA. 3-Hydroxypimeloyl-CoA + NAD+ <=> 3-Oxopimeloyl-CoA + NADH + H+ (R05305, EC 1.1.1.35). Catalysed by 3-hydroxyacyl-CoA dehydrogenase: LBYS11_18390.
3-Oxopimeloyl-CoA => Glutaryl-CoA. 3-Oxopimeloyl-CoA + CoA <=> Glutaryl-CoA + Acetyl-CoA (R05586, EC 2.3.1.16). Catalysed by acetyl-CoA acyltransferase: LBYS11_06875, LBYS11_18385.
Crotonoyl-CoA => (S)-3-Hydroxybutanoyl-CoA. (S)-3-Hydroxybutanoyl-CoA <=> Crotonoyl-CoA + H2O (R03026, EC 4.2.1.17). Catalysed by enoyl-CoA hydratase: LBYS11_16645.
(S)-3-Hydroxybutanoyl-CoA => Acetoacetyl-CoA. (S)-3-Hydroxybutanoyl-CoA + NADP+ <=> Acetoacetyl-CoA + NADPH + H+ (R01976, EC 1.1.1.157). Catalysed by 3-hydroxybutyryl-CoA dehydrogenase: LBYS11_02685.
Acetoacetyl-CoA => Acetyl-CoA. 2 Acetyl-CoA <=> CoA + Acetoacetyl-CoA (R00238, EC 2.3.1.16, 2.3.1.9). Catalysed by acetyl-CoA C-acetyltransferase: LBYS11_05880, LBYS11_02680; acetyl-CoA acyltransferase: LBYS11_06875, LBYS11_18385.
Glutaryl-CoA => Glutaconyl-1-CoA. Glutaryl-CoA + Acceptor <=> Glutaconyl-1-CoA + Reduced acceptor (R05579, EC 1.3.99.32). Catalysed by glutaryl-CoA dehydrogenase (non-decarboxylating): LBYS11_02065.
3-Sulfocatechol => 2-Hydroxymuconate. 3-Sulfocatechol + Oxygen + H2O <=> 2-Hydroxymuconate + Sulfite (R07795, EC 1.13.11.2). Catalysed by catechol 2,3-dioxygenase: LBYS11_19315.
